Path2Models BMID000000142722: Fatty acid biosynthesis
Organism: Escherichia coli UMNK88
43 reactions and 13 genes.
The model assigns no subsystems; reactions are grouped by the KEGG pathway of their KEGG reaction, so a group may be only a fragment of its pathway. Arrows are two-way because the pipeline did not curate directions.

1. R07765 (MNXR1839_i), EC 1.3.1.93
   H(+) + NADH(2-) + (2E)-Octadecenoyl-[acp] ⇌ Octadecanoyl-[acyl-carrier protein] + NAD(+)  (intracellular)
   Genes: UMNK88_1621
   KEGG R07765

2. Hexadecanoyl-[acyl-carrier protein]:malonyl-CoA C-acyltransferase(decarboxylating, oxoacyl- and enoyl-reducing) (MNXR1835_i), EC 1.3.1.9, 2.3.1.86
   H(+) + NADH(2-) + trans-Hexadec-2-enoyl-[acp] ⇌ NAD(+) + palmitoyl-[acyl-carrier protein]  (intracellular)
   Genes: UMNK88_1621
   KEGG R04969

3. R07762 (MNXR36453_i), EC 2.3.1.179, 2.3.1.199, 2.3.1.41
   CO(2) + 3-Oxostearoyl-[acp] + holo-[acyl-carrier protein] ⇌ carboxyacetyl-[acyl-carrier protein] + palmitoyl-[acyl-carrier protein]  (intracellular)
   Genes: UMNK88_1365 or UMNK88_2876
   KEGG R07762

4. Hexadecanoyl-[acyl-carrier protein:malonyl-CoA C-acyltransferase(decarboxylating, oxoacyl- and enoyl-reducing and thioester-hydrolysing) (MNXR1836_i), EC 1.3.1.10, 2.3.1.85
   H(+) + trans-Hexadec-2-enoyl-[acp] + NADPH ⇌ NADP(+) + palmitoyl-[acyl-carrier protein]  (intracellular)
   Genes: UMNK88_1621
   KEGG R04970

5. R07763 (MNXR192_i), EC 1.1.1.100
   H(+) + 3-Oxostearoyl-[acp] + NADPH ⇌ 3-Hydroxyoctadecanoyl-[acp] + NADP(+)  (intracellular)
   Genes: UMNK88_1363
   KEGG R07763

6. R07764 (MNXR148_i), EC 4.2.1.134
   H2O + (2E)-Octadecenoyl-[acp] ⇌ 3-Hydroxyoctadecanoyl-[acp]  (intracellular)
   Genes: UMNK88_185
   KEGG R07764

7. (3R)-3-Hydroxypalmitoyl-[acyl-carrier-protein]:NADP+ oxidoreductase (MNXR190_i), EC 1.1.1.100, 2.3.1.85, 2.3.1.86
   H(+) + 3-oxopalmitoyl-[acyl-carrier protein] + NADPH ⇌ (3R)-3-Hydroxypalmitoyl-[acyl-carrier protein] + NADP(+)  (intracellular)
   Genes: UMNK88_1363
   KEGG R04543

8. (3R)-3-Hydroxypalmitoyl-[acyl-carrier-protein] hydro-lyase (MNXR146_i), EC 2.3.1.85, 2.3.1.86, 4.2.1.59, 4.2.1.61
   H2O + trans-Hexadec-2-enoyl-[acp] ⇌ (3R)-3-Hydroxypalmitoyl-[acyl-carrier protein]  (intracellular)
   Genes: UMNK88_1108 or UMNK88_185
   KEGG R04544

9. (3R)-3-Hydroxytetradecanoyl-[acyl-carrier-protein]:NADP+ oxidoreductase (MNXR188_i), EC 1.1.1.100, 2.3.1.85, 2.3.1.86
   H(+) + 3-Oxotetradecanoyl-[acp] + NADPH ⇌ (3R)-3-Hydroxytetradecanoyl-[acyl-carrier protein] + NADP(+)  (intracellular)
   Genes: UMNK88_1363
   KEGG R04566

10. (3R)-3-Hydroxypalmitoyl-[acyl-carrier-protein] hydro-lyase (MNXR144_i), EC 2.3.1.85, 2.3.1.86, 4.2.1.59, 4.2.1.61
   H2O + trans-Tetradec-2-enoyl-[acp] ⇌ (3R)-3-Hydroxytetradecanoyl-[acyl-carrier protein]  (intracellular)
   Genes: UMNK88_1108 or UMNK88_185
   KEGG R04568

11. (3R)-3-Hydroxydodecanoyl-[acyl-carrier-protein]:NADP+ oxidoreductase (MNXR186_i), EC 1.1.1.100, 2.3.1.85, 2.3.1.86
   H(+) + 3-Oxododecanoyl-[acp] + NADPH ⇌ (R)-3-Hydroxydodecanoyl-[acp] + NADP(+)  (intracellular)
   Genes: UMNK88_1363
   KEGG R04964

12. (3R)-3-Hydroxybutanoyl-[acyl-carrier-protein] hydro-lyase (MNXR142_i), EC 2.3.1.85, 2.3.1.86, 4.2.1.58, 4.2.1.59, 4.2.1.60, 4.2.1.61
   H2O + trans-Dodec-2-enoyl-[acp] ⇌ (R)-3-Hydroxydodecanoyl-[acp]  (intracellular)
   Genes: UMNK88_1108 or UMNK88_185
   KEGG R04965

13. (3R)-3-Hydroxydecanoyl-[acyl-carrier-protein]:NADP+ oxidoreductase (MNXR185_i), EC 1.1.1.100, 2.3.1.85, 2.3.1.86
   H(+) + 3-Oxodecanoyl-[acp] + NADPH ⇌ (3R)-3-Hydroxydecanoyl-[acyl-carrier protein] + NADP(+)  (intracellular)
   Genes: UMNK88_1363
   KEGG R04534

14. (3R)-3-Hydroxybutanoyl-[acyl-carrier-protein] hydro-lyase (MNXR141_i), EC 2.3.1.85, 2.3.1.86, 4.2.1.58, 4.2.1.59, 4.2.1.60, 4.2.1.61
   H2O + trans-Dec-2-enoyl-[acp] ⇌ (3R)-3-Hydroxydecanoyl-[acyl-carrier protein]  (intracellular)
   Genes: UMNK88_1108 or UMNK88_185
   KEGG R04535

15. (3R)-3-Hydroxyoctanoyl-[acyl-carrier-protein]:NADP+ oxidoreductase (MNXR196_i), EC 1.1.1.100, 2.3.1.85, 2.3.1.86
   H(+) + 3-Oxooctanoyl-[acp] + NADPH ⇌ (3R)-3-Hydroxyoctanoyl-[acyl-carrier protein] + NADP(+)  (intracellular)
   Genes: UMNK88_1363
   KEGG R04536

16. (3R)-3-Hydroxybutanoyl-[acyl-carrier-protein] hydro-lyase (MNXR152_i), EC 2.3.1.85, 2.3.1.86, 4.2.1.58, 4.2.1.59, 4.2.1.61
   H2O + trans-Oct-2-enoyl-[acp] ⇌ (3R)-3-Hydroxyoctanoyl-[acyl-carrier protein]  (intracellular)
   Genes: UMNK88_1108 or UMNK88_185
   KEGG R04537

17. (3R)-3-Hydroxyhexanoyl-[acyl-carrier-protein]:NADP+ oxidoreductase (MNXR195_i), EC 1.1.1.100, 2.3.1.85, 2.3.1.86
   H(+) + 3-Oxohexanoyl-[acp] + NADPH ⇌ (R)-3-Hydroxyhexanoyl-[acp] + NADP(+)  (intracellular)
   Genes: UMNK88_1363
   KEGG R04953

18. (3R)-3-Hydroxybutanoyl-[acyl-carrier-protein] hydro-lyase (MNXR151_i), EC 2.3.1.85, 2.3.1.86, 4.2.1.58, 4.2.1.59
   H2O + trans-Hex-2-enoyl-[acp] ⇌ (R)-3-Hydroxyhexanoyl-[acp]  (intracellular)
   Genes: UMNK88_1108 or UMNK88_185
   KEGG R04954

19. (3R)-3-Hydroxybutanoyl-[acyl-carrier protein]:NADP+ oxidoreductase (MNXR15709_i), EC 1.1.1.100, 2.3.1.85, 2.3.1.86
   H(+) + acetoacetyl-[acyl-carrier protein] + NADPH ⇌ NADP(+) + (3R)-3-Hydroxybutanoyl-[acyl-carrier protein]  (intracellular)
   Genes: UMNK88_1363
   KEGG R04533

20. (3R)-3-Hydroxybutanoyl-[acyl-carrier-protein] hydro-lyase (MNXR7646_i), EC 4.2.1.58, 4.2.1.59
   H2O + But-2-enoyl-[acyl-carrier protein] ⇌ (3R)-3-Hydroxybutanoyl-[acyl-carrier protein]  (intracellular)
   Genes: UMNK88_1108 or UMNK88_185
   KEGG R04428

21. Tetradecanoyl-[acyl-carrier protein]:malonyl-CoA C-acyltransferase(decarboxylating, oxoacyl- and enoyl-reducing and thioester-hydrolysing) (MNXR1832_i), EC 1.3.1.10, 2.3.1.85
   H(+) + trans-Tetradec-2-enoyl-[acp] + NADPH ⇌ NADP(+) + myristoyl-[acyl-carrier protein]  (intracellular)
   Genes: UMNK88_1621
   KEGG R04967

22. Tetradecanoyl-[acyl-carrier protein]:malonyl-[acyl-carrier-protein] C-acyltransferase (decarboxylating) (MNXR36129_i), EC 2.3.1.179, 2.3.1.180, 2.3.1.41, 2.3.1.85, 2.3.1.86
   CO(2) + 3-oxopalmitoyl-[acyl-carrier protein] + holo-[acyl-carrier protein] ⇌ carboxyacetyl-[acyl-carrier protein] + myristoyl-[acyl-carrier protein]  (intracellular)
   Genes: UMNK88_1365 or UMNK88_2876
   KEGG R04968

23. Acyl-[acyl-carrier-protein]:malonyl-[acyl-carrier-protein] C-acyltransferase (decarboxylating) (MNXR36022_i), EC 2.3.1.179, 2.3.1.180, 2.3.1.41, 2.3.1.85, 2.3.1.86
   acetyl-[acyl-carrier protein] + carboxyacetyl-[acyl-carrier protein] ⇌ acetoacetyl-[acyl-carrier protein] + CO(2) + holo-[acyl-carrier protein]  (intracellular)
   Genes: UMNK88_1361 or UMNK88_2876 or UMNK88_1365
   KEGG R04355

24. acetyl-CoA:[acyl-carrier-protein] S-acetyltransferase (MNXR35617_i), EC 2.3.1.179, 2.3.1.180, 2.3.1.38, 2.3.1.41, 2.3.1.85, 2.3.1.86
   CoA + acetyl-[acyl-carrier protein] ⇌ acetyl-CoA(4-) + holo-[acyl-carrier protein]  (intracellular)
   Genes: UMNK88_1361
   KEGG R01624

25. dodecanoyl-[acyl-carrier-protein]:malonyl-[acyl-carrier-protein] C-acyltransferase (decarboxylating) (MNXR54913_i), EC 2.3.1.179, 2.3.1.180, 2.3.1.41, 2.3.1.85, 2.3.1.86
   CO(2) + 3-Oxotetradecanoyl-[acp] + holo-[acyl-carrier protein] ⇌ carboxyacetyl-[acyl-carrier protein] + a dodecanoyl-[acp]  (intracellular)
   Genes: UMNK88_1365 or UMNK88_2876
   KEGG R04726

26. Dodecanoyl-[acyl-carrier protein]:malonyl-CoA C-acyltransferase(decarboxylating, oxoacyl- and enoyl-reducing) (MNXR55308_i), EC 1.3.1.9, 2.3.1.86
   H(+) + NADH(2-) + trans-Dodec-2-enoyl-[acp] ⇌ a dodecanoyl-[acp] + NAD(+)  (intracellular)
   Genes: UMNK88_1621
   KEGG R04724

27. Dodecanoyl-[acyl-carrier protein]: malonyl-CoA C-acyltransferase(decarboxylating, oxoacyl- and enoyl-reducing and thioester-hydrolysing) (MNXR55309_i), EC 1.3.1.10, 2.3.1.85
   H(+) + trans-Dodec-2-enoyl-[acp] + NADPH ⇌ NADP(+) + a dodecanoyl-[acp]  (intracellular)
   Genes: UMNK88_1621
   KEGG R04725

28. Decanoyl-[acyl-carrier protein]:malonyl-CoA C-acyltransferase(decarboxylating, oxoacyl- and enoyl-reducing and thioester-hydrolysing) (MNXR1826_i), EC 1.3.1.10, 2.3.1.85
   H(+) + trans-Dec-2-enoyl-[acp] + NADPH ⇌ decanoyl-[acyl-carrier protein] + NADP(+)  (intracellular)
   Genes: UMNK88_1621
   KEGG R04962

29. Decanoyl-[acyl-carrier protein]:malonyl-[acyl-carrier-protein] C-acyltransferase (decarboxylating) (MNXR36128_i), EC 2.3.1.179, 2.3.1.180, 2.3.1.41, 2.3.1.85, 2.3.1.86
   CO(2) + 3-Oxododecanoyl-[acp] + holo-[acyl-carrier protein] ⇌ decanoyl-[acyl-carrier protein] + carboxyacetyl-[acyl-carrier protein]  (intracellular)
   Genes: UMNK88_1365 or UMNK88_2876
   KEGG R04963

30. Decanoyl-[acyl-carrier protein]:malonyl-CoA C-acyltransferase(decarboxylating, oxoacyl- and enoyl-reducing) (MNXR1825_i), EC 1.3.1.9, 2.3.1.86
   H(+) + NADH(2-) + trans-Dec-2-enoyl-[acp] ⇌ decanoyl-[acyl-carrier protein] + NAD(+)  (intracellular)
   Genes: UMNK88_1621
   KEGG R04961

31. Tetradecanoyl-[acyl-carrier protein]:malonyl-CoA C-acyltransferase(decarboxylating, oxoacyl- and enoyl-reducing) (MNXR1831_i), EC 1.3.1.9, 2.3.1.86
   H(+) + NADH(2-) + trans-Tetradec-2-enoyl-[acp] ⇌ myristoyl-[acyl-carrier protein] + NAD(+)  (intracellular)
   Genes: UMNK88_1621
   KEGG R04966

32. Octanoyl-[acyl-carrier protein]:malonyl-CoA C-acyltransferase(decarboxylating, oxoacyl- and enoyl-reducing) (MNXR1847_i), EC 1.3.1.9, 2.3.1.86
   H(+) + NADH(2-) + trans-Oct-2-enoyl-[acp] ⇌ NAD(+) + octanoyl-[acyl-carrier protein]  (intracellular)
   Genes: UMNK88_1621
   KEGG R04958

33. Hexanoyl-[acyl-carrier protein]:malonyl-CoA C-acyltransferase(decarboxylating, oxoacyl- and enoyl-reducing) (MNXR1845_i), EC 1.3.1.9, 2.3.1.86
   H(+) + NADH(2-) + trans-Hex-2-enoyl-[acp] ⇌ Hexanoyl-[acp] + NAD(+)  (intracellular)
   Genes: UMNK88_1621
   KEGG R04955

34. hexanoyl-[acyl-carrier protein]:malonyl-[acyl-carrier-protein] C-acyltransferase (decarboxylating) (MNXR36126_i), EC 2.3.1.179, 2.3.1.180, 2.3.1.41, 2.3.1.85, 2.3.1.86
   CO(2) + 3-Oxooctanoyl-[acp] + holo-[acyl-carrier protein] ⇌ carboxyacetyl-[acyl-carrier protein] + Hexanoyl-[acp]  (intracellular)
   Genes: UMNK88_1365 or UMNK88_2876
   KEGG R04957

35. Hexanoyl-[acyl-carrier protein]:oxoacyl- and enoyl-reducing and thioester-hydrolysing) (MNXR1846_i), EC 1.3.1.10, 2.3.1.85
   H(+) + trans-Hex-2-enoyl-[acp] + NADPH ⇌ Hexanoyl-[acp] + NADP(+)  (intracellular)
   Genes: UMNK88_1621
   KEGG R04956

36. Octanoyl-[acyl-carrier protein]:malonyl-CoA C-acyltransferase(decarboxylating, oxoacyl- and enoyl-reducing and thioester-hydrolysing) (MNXR1848_i), EC 1.3.1.10, 2.3.1.85
   H(+) + trans-Oct-2-enoyl-[acp] + NADPH ⇌ NADP(+) + octanoyl-[acyl-carrier protein]  (intracellular)
   Genes: UMNK88_1621
   KEGG R04959

37. Butyryl-[acyl-carrier protein]:malonyl-CoA C-acyltransferase(decarboxylating, oxoacyl- and enoyl-reducing and thioester-hydrolysing) (MNXR1844_i), EC 1.3.1.10
   H(+) + But-2-enoyl-[acyl-carrier protein] + NADPH ⇌ Butyryl-[acp] + NADP(+)  (intracellular)
   Genes: UMNK88_1621
   KEGG R04430

38. butyryl-[acyl-carrier protein]:malonyl-[acyl-carrier-protein] C-acyltransferase (decarboxylating) (MNXR36125_i), EC 2.3.1.179, 2.3.1.180, 2.3.1.41, 2.3.1.85, 2.3.1.86
   CO(2) + 3-Oxohexanoyl-[acp] + holo-[acyl-carrier protein] ⇌ carboxyacetyl-[acyl-carrier protein] + Butyryl-[acp]  (intracellular)
   Genes: UMNK88_1365 or UMNK88_2876
   KEGG R04952

39. Butyryl-[acyl-carrier protein]:malonyl-CoA C-acyltransferase(decarboxylating, oxoacyl- and enoyl-reducing) (MNXR1843_i), EC 1.3.1.9, 2.3.1.86
   H(+) + NADH(2-) + But-2-enoyl-[acyl-carrier protein] ⇌ Butyryl-[acp] + NAD(+)  (intracellular)
   Genes: UMNK88_1621
   KEGG R04429

40. Octanoyl-[acyl-carrier protein]:malonyl-[acyl-carrier-protein] C-acyltransferase (decarboxylating) (MNXR36127_i), EC 2.3.1.179, 2.3.1.180, 2.3.1.41, 2.3.1.85, 2.3.1.86
   CO(2) + 3-Oxodecanoyl-[acp] + holo-[acyl-carrier protein] ⇌ carboxyacetyl-[acyl-carrier protein] + octanoyl-[acyl-carrier protein]  (intracellular)
   Genes: UMNK88_1365 or UMNK88_2876
   KEGG R04960

41. Malonyl-CoA:[acyl-carrier-protein] S-malonyltransferase (MNXR35619_i), EC 2.3.1.0, 2.3.1.39, 2.3.1.85, 2.3.1.86
   CoA + carboxyacetyl-[acyl-carrier protein] ⇌ malonyl-CoA(5-) + holo-[acyl-carrier protein]  (intracellular)
   Genes: UMNK88_1362
   KEGG R01626

42. Acetyl-CoA:carbon-dioxide ligase (ADP-forming) (MNXR358_i), EC 6.4.1.2
   H(+) + malonyl-CoA(5-) + ADP + phosphate ⇌ acetyl-CoA(4-) + ATP + bicarbonate  (intracellular)
   Genes: UMNK88_190 or UMNK88_2867 or UMNK88_4015 or UMNK88_4016
   KEGG R00742

43. Palmitate:CoA ligase (AMP-forming) (MNXR2003_i), EC 6.2.1.12, 6.2.1.3
   diphosphate(3-) + AMP + palmitoyl-CoA ⇌ palmitate + CoA + ATP  (intracellular)
   Genes: UMNK88_2275
   KEGG R01280

Genes: UMNK88_1621, UMNK88_185, UMNK88_1365, UMNK88_2876, UMNK88_1363, UMNK88_1361, UMNK88_1108, UMNK88_1362, UMNK88_2275, UMNK88_190, UMNK88_2867, UMNK88_4015, UMNK88_4016